Cardiolipin Biosynthesis CL(a-13:0/i-16:0/i-18:0/i-16:0)[rac] (PW540523)

Organism: Mus musculus
Category: Metabolic
Propagated by homology from PW456001

Description
Cardiolipin (CL) is an important component of the inner mitochondrial membrane where it constitutes about 20% of the total lipid composition. It is essential for the optimal function of numerous enzymes that are involved in mitochondrial energy metabolism (Wikipedia). Cardiolipin biosynthesis occurs mainly in the mitochondria, but there also exists an alternative synthesis route for CDP-diacylglycerol that takes place in the endoplasmic reticulum. This second route may supplement this pathway. All membrane-localized enzymes are coloured dark green in the image. First, dihydroxyacetone phosphate (or glycerone phosphate) from glycolysis is used by the cytosolic enzyme glycerol-3-phosphate dehydrogenase [NAD(+)] to synthesize sn-glycerol 3-phosphate. Second, the mitochondrial outer membrane enzyme glycerol-3-phosphate acyltransferase esterifies an acyl-group to the sn-1 position of sn-glycerol 3-phosphate to form 1-acyl-sn-glycerol 3-phosphate (lysophosphatidic acid or LPA). Third, the enzyme 1-acyl-sn-glycerol-3-phosphate acyltransferase converts LPA into phosphatidic acid (PA or 1,2-diacyl-sn-glycerol 3-phosphate) by esterifying an acyl-group to the sn-2 position of the glycerol backbone. PA is then transferred to the inner mitochondrial membrane to continue cardiolipin synthesis. Fourth, magnesium-dependent phosphatidate cytidylyltransferase catalyzes the conversion of PA into CDP-diacylglycerol. Fifth, CDP-diacylglycerol--glycerol-3-phosphate 3-phosphatidyltransferase synthesizes phosphatidylglycerophosphate (PGP). Sixth, phosphatidylglycerophosphatase and protein-tyrosine phosphatase dephosphorylates PGP to form phosphatidylglycerol (PG). Last, cardiolipin synthase catalyzes the synthesis of cardiolipin by transferring a phosphatidyl group from a second CDP-diacylglycerol to PG. It requires a divalent metal cation cofactor.

Reactions among these elements
1. Dihydroxyacetone phosphate + NADH => Glycerol 3-phosphate + NAD; enzyme: Glycerol-3-phosphate dehydrogenase [NAD(+)], cytoplasmic (Gpd1)
2. Anteisotridecanoyl-CoA + Glycerol 3-phosphate => Coenzyme A + LysoPA(a-13:0/0:0); enzyme: Glycerol-3-phosphate acyltransferase
3. LysoPA(a-13:0/0:0) + Isohexadecanoyl-CoA => PA(a-13:0/i-16:0) + Coenzyme A; enzyme: 1-Acyl-sn-glycerol-3-phosphate acyltransferase epsilon
4. Cytidine triphosphate + PA(a-13:0/i-16:0) => Pyrophosphate + CDP-DG(a-13:0/i-16:0); enzyme: Phosphatidate cytidylyltransferase 2
5. CDP-DG(a-13:0/i-16:0) + Glycerol 3-phosphate => PGP(a-13:0/i-16:0) + Cytidine monophosphate; enzyme: CDP-diacylglycerol--glycerol-3-phosphate 3-phosphatidyltransferase, mitochondrial

Proteins
Glycerol-3-phosphate dehydrogenase [NAD(+)], cytoplasmic (Gpd1, P13707); Glycerol-3-phosphate dehydrogenase [NAD(+)], cytoplasmic (Gpd1, Q5DTS5); 1-Acyl-sn-glycerol-3-phosphate acyltransferase epsilon (Agpat5, Q9D1E8); 1-acyl-sn-glycerol-3-phosphate acyltransferase epsilon (Agpat5, Q8CGN6); Phosphatidate cytidylyltransferase 2 (Cds2, Q99L43); Phosphatidate cytidylyltransferase 2 (Cds2, Q6NSU1); CDP-diacylglycerol--glycerol-3-phosphate 3-phosphatidyltransferase, mitochondrial (Pgs1, Q8BHF7); CDP-diacylglycerol--glycerol-3-phosphate 3-phosphatidyltransferase, mitochondrial (Pgs1, Q8R4R7); Phosphatidylglycerophosphatase and protein-tyrosine phosphatase 1 (Ptpmt1, Q66GT5); Phosphatidylglycerophosphatase and protein-tyrosine phosphatase 1 (Ptpmt1, Q9D622); Glycerol-3-phosphate acyltransferase; Cardiolipin synthase

Genes in the diagram
Gpam, Crls1

Metabolites
Anteisotridecanoyl-CoA; CDP-DG(a-13:0/i-16:0); CDP-DG(i-18:0/i-16:0); Coenzyme A; Cytidine monophosphate; Cytidine triphosphate; Dihydroxyacetone phosphate; Glycerol 3-phosphate; Hydrogen Ion; Isohexadecanoyl-CoA; LysoPA(a-13:0/0:0); NAD; NADH; PA(a-13:0/i-16:0); PG(16:0/16:0); PGP(a-13:0/i-16:0); Phosphate; Pyrophosphate; Water